AGORA2 Escherichia coli 2846750: Fructose and mannose metabolism
Organism: Escherichia coli 2846750
27 reactions and 54 genes.

reaction | equation | compartment | EC | gene rule | PMID
DF2PP: D-Fructose 2-phosphate phosphatase | beta-D-Fructose 2-phosphate + H2O <-> D-Fructose + H+ + phosphate | cytosol | - | WP_001299673.1 | -
HEX7: Hexokinase (D-Fructose:ATP) | ATP + D-Fructose -> ADP + D-Fructose 6-phosphate + H+ | cytosol | 2.7.1.1, 2.7.1.4 | - | -
ADP1P: ADP:D-fructose-6-phosphate 1-phosphotransferase | ADP + D-Fructose 6-phosphate <-> AMP + D-Fructose 1,6-bisphosphate + H+ | cytosol | - | WP_000621647.1 or EC2846750_RS20570 or WP_001300603.1 or EC2846750_RS23670 or WP_001705639.1 | -
M1PD: mannitol-1-phosphate 5-dehydrogenase | D-Mannitol 1-phosphate + NAD+ <-> D-Fructose 6-phosphate + H+ + NADH | cytosol | 1.1.1.17 | (WP_001512089.1 or WP_071524900.1 or WP_071525045.1 or EC2846750_RS19535 or WP_071594496.1) or (WP_071524900.1 or WP_071525045.1 or WP_001512089.1 or WP_071594496.1 or EC2846750_RS19535) | -
MAN6PI: Mannose-6-Phosphate Isomerase | D-Mannose 6-phosphate <-> D-Fructose 6-phosphate | cytosol | 5.3.1.8 | EC2846750_RS08310 or EC2846750_RS10580 or EC2846750_RS10505 or WP_001705107.1 | -
SBTPD: sorbitol-6-phosphate dehydrogenase | NAD+ + D-Sorbitol 6-phosphate <-> D-Fructose 6-phosphate + H+ + NADH | cytosol | 1.1.1.140 | EC2846750_RS14365 or EC2846750_RS14365 | -
KHK: Ketohexokinase | ATP + D-Fructose -> ADP + D-Fructose 1-phosphate + H+ | cytosol | 2.7.1.3 | EC2846750_RS22180 | -
FBA2: D-Fructose 1-Phosphate D-Glyceraldehyde-3-Phosphate-Lyase | D-Fructose 1-phosphate <-> Dihydroxyacetone phosphate + D-Glyceraldehyde | cytosol | 4.1.2.13 | EC2846750_RS15525 or WP_000440781.1 | -
FCLPA: L-fuculose 1-phosphate aldolase | L-Fuculose 1-phosphate <-> Dihydroxyacetone phosphate + (S)-lactaldehyde | cytosol | 4.1.2.17 | EC2846750_RS14875 or EC2846750_RS17085 | -
RMPA: Rhamnulose-1-phosphate aldolase | L-Rhamnulose 1-phosphate <-> Dihydroxyacetone phosphate + (S)-lactaldehyde | cytosol | 4.1.2.19 | WP_001652351.1 or EC2846750_RS21350 | -
MANAD_D: D-mannitol dehydrogenase | D-Mannitol + NAD+ <-> D-Fructose + H+ + NADH | cytosol | 1.1.1.67, 1.1.1.11 | EC2846750_RS10785 | -
XYLI2: xylose isomerase | D-glucose <-> D-Fructose | cytosol | 5.3.1.5 | (EC2846750_RS19305 or WP_004096521.1 or WP_001149581.1) or (WP_001434074.1 or EC2846750_RS22295) | -
ETLPT: ATP:erythritol 4-phosphotransferase | ATP + Erythritol <-> ADP + D-Erythritol 4-phosphate | cytosol | - | WP_004099557.1 or EC2846750_RS21785 | -
FBP26: Fructose-2, 6-Bisphosphate 2-Phosphatase | beta-D-fructofuranose 2,6-bisphosphate(4-) + H2O -> D-Fructose 6-phosphate + phosphate | cytosol | 3.1.3.46 | EC2846750_RS02450 | -
FCI: L-fucose isomerase | L-fucose <-> L-fuculose | cytosol | 5.3.1.25 | WP_004096692.1 or EC2846750_RS14900 | -
FCLK: L-fuculokinase | ATP + L-fuculose -> ADP + L-Fuculose 1-phosphate + H+ | cytosol | 2.7.1.51 | (WP_000808392.1 or EC2846750_RS14905) or WP_001171693.1 | -
FK: Fucokinase | ATP + L-fucose -> ADP + L-Fucose 1-phosphate + H+ | cytosol | 2.7.1.52 | WP_000091263.1 or EC2846750_RS11500 | -
HEX4: Hexokinase (D-Mannose:ATP) | ATP + D-Mannose -> ADP + H+ + D-Mannose 6-phosphate | cytosol | 2.7.1.1, 2.7.1.7 | - | -
PMANM: Phosphomannomutase | D-Mannose 1-phosphate <-> D-Mannose 6-phosphate | cytosol | 5.4.2.8 | EC2846750_RS10500 or EC2846750_RS10575 | -
MAN1PT2: Mannose-1-Phosphate Guanylyltransferase (GDP) | GDP + H+ + D-Mannose 1-phosphate -> GDP-alpha-D-mannose(2-) + phosphate | cytosol | 2.7.7.22 | (EC2846750_RS10580 or EC2846750_RS10505) or (EC2846750_RS10505 or EC2846750_RS10580) | -
GMAND: GDP-D-Mannose Dehydratase | GDP-alpha-D-mannose(2-) -> GDP-4-dehydro-6-deoxy-alpha-D-mannose(2-) + H2O | cytosol | 4.2.1.47 | WP_000048190.1 or EC2846750_RS10600 | -
GFUCS: GDP-L-Fucose Synthase | GDP-4-dehydro-6-deoxy-alpha-D-mannose(2-) + H+ + NADPH -> GDP-L-fucose(2-) + NADP+ | cytosol | 1.1.1.271 | EC2846750_RS10595 | -
MANA4: Alpha-galactosidase (EC 3.2.1.22) | H2O + mannotriose (beta-1,4) <-> D-Galactose + Melibiose | cytosol | 3.2.1.22 | EC2846750_RS16075 or EC2846750_RS22830 or WP_001735723.1 | -
MNLP: mannitol 1 phosphatase | H2O + D-Mannitol 1-phosphate -> D-Mannitol + phosphate | cytosol | - | EC2846750_RS04925 | -
RMI: L-rhamnose isomerase | L-Rhamnose <-> L-Rhamnulose | cytosol | 5.3.1.14 | (WP_001311268.1 or EC2846750_RS21355) or (EC2846750_RS21355 or WP_001311268.1) | -
RMK: rhamnulokinase | ATP + L-Rhamnulose -> ADP + H+ + L-Rhamnulose 1-phosphate | cytosol | 2.7.1.5 | EC2846750_RS21360 or WP_004099424.1 | -
SCALDOR: salicylaldehyde:NAD+ oxidoreductase | H2O + NAD+ + Salicylaldehyde <-> 2 H+ + NADH + Salicylic acid, o-Hydroxybenzoic acid | cytosol | - | WP_000799956.1 or EC2846750_RS18610 | -